Galactose metabolism in Campylobacter jejuni subsp. jejuni PT14
Subsystem of Path2Models BMID000000142063, a genome-scale metabolic model of Campylobacter jejuni subsp. jejuni PT14. It holds 3 reactions and 3 genes.
The model assigns no subsystems; reactions are grouped by the KEGG pathway of their KEGG reaction, so a group may be only a fragment of its pathway. Arrows are two-way because the pipeline did not curate directions.

- alpha-D-glucose 6-phosphate(2-) ⇌ alpha-D-glucose 1-phosphate(2-) in the intracellular. alpha-D-Glucose 1-phosphate 1,6-phosphomutase (EC 5.4.2.10, 5.4.2.2, 5.4.2.5, 5.4.2.6, 5.4.2.8), encoded by A911_06845.
- H(+) + diphosphate(3-) + UDP-D-glucose(2-) ⇌ H(+) + UTP (3-) + alpha-D-glucose 1-phosphate(2-) in the intracellular. UTP:alpha-D-glucose-1-phosphate uridylyltransferase (EC 2.7.7.9), encoded by A911_07395.
- UDP-D-glucose(2-) ⇌ UDP-alpha-D-galactose in the intracellular. UDP-glucose 4-epimerase (EC 5.1.3.2), encoded by A911_05480.